A KEGG organism pathway
Organism: Bordetella pertussis B1917 (Prokaryotes > Bacteria > Betaproteobacteria > Bordetella)
Projected from a reference pathway through KEGG orthologs, so not all of it need apply to this organism.

Reaction sequence 1
Step 1: Glycerone phosphate <=> D-Glyceraldehyde 3-phosphate. D-Glyceraldehyde 3-phosphate <=> Glycerone phosphate (R01015, EC 5.3.1.1). Catalysed by triosephosphate isomerase (TIM): tpiA (B1917_2968).
Step 2: D-Glyceraldehyde 3-phosphate <=> 3-Phospho-D-glyceroyl phosphate. D-Glyceraldehyde 3-phosphate + Orthophosphate + NAD+ <=> 3-Phospho-D-glyceroyl phosphate + NADH + H+ (R01061, EC 1.2.1.12). Catalysed by glyceraldehyde 3-phosphate dehydrogenase (phosphorylating): gap (B1917_2847).
Step 3: 3-Phospho-D-glyceroyl phosphate <=> 3-Phospho-D-glycerate. ATP + 3-Phospho-D-glycerate <=> ADP + 3-Phospho-D-glyceroyl phosphate (R01512, EC 2.7.2.3). Catalysed by phosphoglycerate kinase: pgk (B1917_2846).
Step 4: 3-Phospho-D-glycerate <=> 2-Phospho-D-glycerate. 2-Phospho-D-glycerate <=> 3-Phospho-D-glycerate (R01518, EC 5.4.2.11). Catalysed by 2,3-bisphosphoglycerate-dependent phosphoglycerate mutase: gpmA (B1917_3449); 2,3-bisphosphoglycerate-dependent phosphoglycerate mutase: gpmB (B1917_2401).
Step 5: 2-Phospho-D-glycerate <=> Phosphoenolpyruvate. 2-Phospho-D-glycerate <=> Phosphoenolpyruvate + H2O (R00658, EC 4.2.1.11). Catalysed by enolase 1/2/3: eno (B1917_2297).
Step 6: Phosphoenolpyruvate => Pyruvate. ATP + Pyruvate <=> ADP + Phosphoenolpyruvate (R00200, EC 2.7.1.40). Catalysed by pyruvate kinase: pykA (B1917_3115).

Reaction sequence 2
Step 1: Pyruvate + Thiamin diphosphate => 2-(alpha-Hydroxyethyl)thiamine diphosphate. Pyruvate + Thiamin diphosphate <=> 2-(alpha-Hydroxyethyl)thiamine diphosphate + CO2 (R00014, EC 1.2.4.1). Catalysed by pyruvate dehydrogenase E1 component: aceE (B1917_2726), aceE (B1917_2854).
Step 2: 2-(alpha-Hydroxyethyl)thiamine diphosphate + Enzyme N6-(lipoyl)lysine <=> [Dihydrolipoyllysine-residue acetyltransferase] S-acetyldihydrolipoyllysine + Thiamin diphosphate (R03270, EC 1.2.4.1). Catalysed by pyruvate dehydrogenase E1 component: aceE.
Step 3: [Dihydrolipoyllysine-residue acetyltransferase] S-acetyldihydrolipoyllysine <=> Acetyl-CoA + Enzyme N6-(dihydrolipoyl)lysine. Acetyl-CoA + Enzyme N6-(dihydrolipoyl)lysine <=> CoA + [Dihydrolipoyllysine-residue acetyltransferase] S-acetyldihydrolipoyllysine (R02569, EC 2.3.1.12). Catalysed by pyruvate dehydrogenase E2 component (dihydrolipoyllysine-residue acetyltransferase): aceF (B1917_2853).
  Alternative to steps 1-3: Pyruvate => Acetyl-CoA. Pyruvate + CoA + NAD+ <=> Acetyl-CoA + CO2 + NADH + H+ (R00209, EC 1.2.1.104). Catalysed by pyruvate dehydrogenase E1 component: aceE; dihydrolipoyl dehydrogenase: odhL (B1917_2721), lpdA (B1917_2852), lpdA (B1917_3438), B1917_2106; pyruvate dehydrogenase E2 component (dihydrolipoyllysine-residue acetyltransferase): aceF.
Step 4: Enzyme N6-(dihydrolipoyl)lysine <=> Enzyme N6-(lipoyl)lysine. Enzyme N6-(dihydrolipoyl)lysine + NAD+ <=> Enzyme N6-(lipoyl)lysine + NADH + H+ (R07618, EC 1.8.1.4). Catalysed by dihydrolipoyl dehydrogenase: odhL, lpdA, B1917_2106.

Reaction sequence 3 (genes listed for only part of it)
Step 1: alpha-D-Glucose => alpha-D-Glucose 6-phosphate. Reaction R01786 or R02189 or R09085. No gene is listed for this step.
Step 2: alpha-D-Glucose 6-phosphate <=> D-Fructose 6-phosphate (R13199, EC 5.3.1.9). Catalysed by glucose-6-phosphate isomerase: pgi (B1917_1744), pgi (B1917_0680).
Step 3: D-Fructose 6-phosphate => D-Fructose 1,6-bisphosphate. Reaction R00756 or R05805. No gene is listed for this step.
Step 4: D-Fructose 1,6-bisphosphate <=> Glycerone phosphate + D-Glyceraldehyde 3-phosphate (R01068, EC 4.1.2.13). Catalysed by fructose-bisphosphate aldolase, class II: fba (B1917_1441).
Step 5: Glycerone phosphate <=> D-Glyceraldehyde 3-phosphate. Reaction R01015 (tpiA), as in step 1 of reaction sequence 1.
Step 6: D-Glyceraldehyde 3-phosphate <=> 3-Phospho-D-glyceroyl phosphate. Reaction R01061 (gap), as in step 2 of reaction sequence 1.
Step 7: 3-Phospho-D-glyceroyl phosphate <=> 3-Phospho-D-glycerate. Reaction R01512 (pgk), as in step 3 of reaction sequence 1.
Step 8: 3-Phospho-D-glycerate <=> 2-Phospho-D-glycerate. Reaction R01518 (gpmA, gpmB), as in step 4 of reaction sequence 1.
Step 9: 2-Phospho-D-glycerate <=> Phosphoenolpyruvate. Reaction R00658 (eno), as in step 5 of reaction sequence 1.
Step 10: Phosphoenolpyruvate => Pyruvate. Reaction R00200 (pykA), as in step 6 of reaction sequence 1.

Further reactions
  D-Fructose 1,6-bisphosphate => D-Fructose 6-phosphate. D-Fructose 1,6-bisphosphate + H2O <=> D-Fructose 6-phosphate + Orthophosphate (R00762, EC 3.1.3.11). Catalysed by fructose-1,6-bisphosphatase I: fbp (B1917_3034).
  alpha-D-Glucose 6-phosphate <=> beta-D-Glucose 6-phosphate (R02739, EC 5.3.1.9). Catalysed by glucose-6-phosphate isomerase: pgi.
  alpha-D-Glucose 6-phosphate <=> beta-D-Fructose 6-phosphate (R02740, EC 5.3.1.9). Catalysed by glucose-6-phosphate isomerase: pgi.
  Pyruvate <=> Phosphoenolpyruvate. ATP + Pyruvate + H2O <=> AMP + Phosphoenolpyruvate + Orthophosphate (R00199, EC 2.7.9.2). Catalysed by pyruvate, water dikinase: ppsA (B1917_2422).
  Acetyl-CoA => Acetate. ATP + Acetate + CoA <=> ADP + Acetyl-CoA + Orthophosphate (R00229, EC 6.2.1.13). Catalysed by acetate---CoA ligase (ADP-forming): B1917_0456, B1917_1726.
  Acetate => Acetyl-CoA. ATP + Acetate + CoA <=> AMP + Diphosphate + Acetyl-CoA (R00235, EC 6.2.1.1). Catalysed by acetyl-CoA synthetase: B1917_2288, B1917_0961, B1917_2320.
  Acetaldehyde <=> Acetate. Acetaldehyde + NAD+ + H2O <=> Acetate + NADH + H+ (R00710, EC 1.2.1.3). Catalysed by aldehyde dehydrogenase (NAD+): B1917_3598.
  Acetaldehyde <=> Acetate. Acetaldehyde + NADP+ + H2O <=> Acetate + NADPH + H+ (R00711, EC 1.2.1.-). Catalysed by aldehyde dehydrogenase: acoD (B1917_1937).
  (S)-Lactate <=> Pyruvate. (S)-Lactate + NAD+ <=> Pyruvate + NADH + H+ (R00703, EC 1.1.1.27). Catalysed by L-lactate dehydrogenase: ldh (B1917_0381).
  Ethanol <=> Acetaldehyde. Ethanol + NAD+ <=> Acetaldehyde + NADH + H+ (R00754, EC 1.1.1.1). Catalysed by alcohol dehydrogenase: B1917_1252; S-(hydroxymethyl)glutathione dehydrogenase / alcohol dehydrogenase: adhI (B1917_3763).
  D-Glucose 1-phosphate <=> alpha-D-Glucose 6-phosphate (R00959, EC 5.4.2.2). Catalysed by phosphomannomutase / phosphoglucomutase: pgm (B1917_1743), pgm (B1917_0681).

Name of this pathway: Glycolysis / Gluconeogenesis - Bordetella pertussis B1917
KEGG pathway bpet00010
Class: Metabolism > Carbohydrate metabolism

Glycolysis is the process of converting glucose into pyruvate and generating small amounts of ATP (energy) and NADH (reducing power). It is a central pathway that produces important precursor metabolites: six-carbon compounds of glucose-6P and fructose-6P and three-carbon compounds of glycerone-P, glyceraldehyde-3P, glycerate-3P, phosphoenolpyruvate, and pyruvate. Acetyl-CoA, another important precursor metabolite, is produced by oxidative decarboxylation of pyruvate. When the enzyme genes of this pathway are examined in completely sequenced genomes, the reaction steps of three-carbon compounds from glycerone-P to pyruvate form a conserved core module, which is found in almost all organisms and which sometimes contains operon structures in bacterial genomes. Gluconeogenesis is a synthesis pathway of glucose from noncarbohydrate precursors. It is essentially a reversal of glycolysis with minor variations of alternative paths.

Modules complete in this genome
  Glycolysis, core module involving three-carbon compounds (M00002)
  Pyruvate oxidation, pyruvate => acetyl-CoA (M00307)
